Pathway: D-Amino acid metabolism - Citrobacter sp. LUTT5
KEGG pathway citr00470
Organism: Citrobacter sp. LUTT5 (Prokaryotes > Bacteria > Enterobacteria > Citrobacter)
Derived from the reference map by orthology, which does not show that the pathway is active here.
Only part of this genome's gene assignments is listed here.
Class: Metabolism > Metabolism of other amino acids

## Reactions
* L-Arginine <=> D-Arginine (R00567, EC 5.1.1.10). Catalysed by amino-acid racemase: GUC46_11495.
* L-Alanine <=> D-Alanine (R00401, EC 5.1.1.1). Catalysed by alanine racemase: dadX (GUC46_10420), alr (GUC46_22150).
* D-Alanine => D-Alanyl-D-alanine. ATP + 2 D-Alanine <=> ADP + Orthophosphate + D-Alanyl-D-alanine (R01150, EC 6.3.2.4). Catalysed by D-alanine-D-alanine ligase: GUC46_19820.
* L-Glutamine <=> D-Glutamine (R00579, EC 5.1.1.10). Catalysed by amino-acid racemase: GUC46_11495.
* D-Glutamine => D-Glutamate. D-Glutamine + H2O <=> D-Glutamate + Ammonia (R01579, EC 3.5.1.2). Catalysed by glutaminase: glsB (GUC46_12080), glsA (GUC46_16260).
* D-Glutamate => UDP-N-acetylmuramoyl-L-alanyl-D-glutamate. ATP + UDP-N-acetylmuramoyl-L-alanine + D-Glutamate <=> ADP + Orthophosphate + UDP-N-acetylmuramoyl-L-alanyl-D-glutamate (R02783, EC 6.3.2.9). Catalysed by UDP-N-acetylmuramoylalanine--D-glutamate ligase: murD (GUC46_19840).
* L-Glutamate <=> D-Glutamate (R00260, EC 5.1.1.3). Catalysed by glutamate racemase: murI (GUC46_22700).
* L-Serine <=> D-Serine (R00589, EC 5.1.1.10). Catalysed by amino-acid racemase: GUC46_11495.
* D-Serine <=> Pyruvate. D-Serine <=> Pyruvate + Ammonia (R00221, EC 4.3.1.18). Catalysed by D-serine dehydratase: dsdA (GUC46_00075).
* L-Ornithine <=> D-Ornithine (R00672, EC 5.1.1.10). Catalysed by amino-acid racemase: GUC46_11495.
* L-Cysteine <=> D-Cysteine (R00903, EC 5.1.1.10). Catalysed by amino-acid racemase: GUC46_11495.
* D-Cysteine => Pyruvate. D-Cysteine + H2O <=> Hydrogen sulfide + Ammonia + Pyruvate (R01874, EC 4.4.1.15). Catalysed by D-cysteine desulfhydrase: dcyD (GUC46_09435).
* LL-2,6-Diaminoheptanedioate <=> meso-2,6-Diaminoheptanedioate (R02735, EC 5.1.1.7). Catalysed by diaminopimelate epimerase: dapF (GUC46_23435).
* meso-2,6-Diaminoheptanedioate => L-Lysine. meso-2,6-Diaminoheptanedioate <=> L-Lysine + CO2 (R00451, EC 4.1.1.20). Catalysed by diaminopimelate decarboxylase: lysA (GUC46_04465).
* L-Lysine <=> D-Lysine (R00460, EC 5.1.1.10). Catalysed by amino-acid racemase: GUC46_11495.
